One subsystem of YL58 (AGStecher/OMM12-Resource), a genome-scale metabolic model of Blautia producta: 59 reactions and 7 genes.

- H2O + NADP + 2,5-Dioxopentanoate ⇌ 2 H+ + 2-Oxoglutarate + NADPH in the cytosol. 2,5-dioxopentanoate:NADP+ 5-oxidoreductase (EC 1.2.1.3, 1.1.1.70), encoded by QQQ93628_1 or QQQ94016_1.
- NAD + Ethanol ⇌ H+ + NADH + Acetaldehyde in the cytosol. Ethanol:NAD+ oxidoreductase (EC 1.1.1.1), encoded by QQQ91657_1 or QQQ93958_1.
- H2O + NAD + Acetaldehyde → 2 H+ + NADH + Acetate in the cytosol. Acetaldehyde:NAD+ oxidoreductase (EC 1.2.1.3, 1.1.1.70), encoded by QQQ93628_1 or QQQ94016_1.
- 2 H+ + NADH + beta-Alanine ⇌ H2O + NAD + 3-Aminopropanal in the cytosol. 3-aminopropanal:NAD+ oxidoreductase (EC 1.2.1.3, 1.1.1.70), encoded by QQQ93628_1 or QQQ94016_1.
- NAD + Glycerol ⇌ H+ + NADH + D-Glyceraldehyde in the cytosol. Glycerol:NAD+ oxidoreductase (EC 1.1.1.1), encoded by QQQ91657_1 or QQQ92809_1 or QQQ93958_1.
- H2O + NAD + D-Glyceraldehyde → 2 H+ + NADH + Glycerate in the cytosol. D-Glyceraldehyde:NAD+ oxidoreductase (EC 1.2.1.3, 1.1.1.70), encoded by QQQ93628_1.
- H2O + NADP + 4-Aminobutanal → 2 H+ + NADPH + GABA in the cytosol. 4-Aminobutyraldehyde:NAD+ oxidoreductase (EC 1.2.1.3, 1.1.1.70), encoded by QQQ93628_1.
- NAD + Retinol ⇌ H+ + NADH + Retinal in the cytosol. Retinol:NAD+ oxidoreductase (EC 1.1.1.1), encoded by QQQ91657_1 or QQQ93958_1.
- H2O + O2 + Tryptamine → H2O2 + NH3 + Indoleacetaldehyde in the cytosol. Tryptamine:oxygen oxidoreductase(deaminating)(flavin-containing) (EC 1.4.3.4, 1.4.3.9), encoded by QQQ92255_1.
- H2O + NAD + Indoleacetaldehyde ⇌ 2 H+ + NADH + Indoleacetate in the cytosol. Indole-3-acetaldehyde:NAD+ oxidoreductase (EC 1.2.1.3, 1.1.1.70), encoded by QQQ93628_1.
- H+ + NADH + Propanal ⇌ NAD + Optal in the cytosol. Propane-1,3-diol:NAD+ 1-oxidoreductase (EC 1.1.1.1), encoded by QQQ91657_1 or QQQ91775_1 or QQQ93958_1.
- H2O + O2 + Tyramine → H2O2 + NH3 + 4-Hydroxyphenylacetaldehyde in the cytosol. Tyramine:oxygen oxidoreductase(deaminating)(flavin-containing) (EC 1.4.3.4, 1.4.3.9), encoded by QQQ92255_1.
- NAD + Tyrosol ⇌ H+ + NADH + 4-Hydroxyphenylacetaldehyde in the cytosol. 4-Hydroxyphenylethanol:NAD+ oxidoreductase (EC 1.1.1.1), encoded by QQQ91657_1 or QQQ93958_1.
- H2O + O2 + Aminoacetone → H2O2 + NH3 + 2-Oxopropanal in the cytosol. Aminoacetone:oxygen oxidoreductase(deaminating)(flavin-containing) (EC 1.4.3.4, 1.4.3.9), encoded by QQQ92255_1.
- H2O + NAD + 2-Oxopropanal → 2 H+ + Pyruvate + NADH in the cytosol. ALDEHYDE DEHYDROGENASE (EC 1.2.1.3, 1.1.1.70), encoded by QQQ93628_1.
- H2O + O2 + Arterenol → H2O2 + NH3 + 3,4-Dihydroxymandelaldehyde in the cytosol. 4-[(1R)-2-Amino-1-hydroxyethyl]-1,2-benzenediol:oxygen oxidoreductase(deaminating)(flavin-containing) (EC 1.4.3.4, 1.4.3.9), encoded by QQQ92255_1.
- NAD + 3,4-Dihydroxyphenylethyleneglycol ⇌ H+ + NADH + 3,4-Dihydroxymandelaldehyde in the cytosol. 3,4-Dihydroxyphenylethyleneglycol:NAD+ oxidoreductase (EC 1.1.1.1), encoded by QQQ91657_1 or QQQ93958_1.
- H2O + NAD + 3,4-Dihydroxymandelaldehyde ⇌ 2 H+ + NADH + Dihydroxymandelic acid in the cytosol. 3,4-Dihydroxymandelaldehyde:NAD+ oxidoreductase (EC 1.2.1.3, 1.1.1.70), encoded by QQQ93628_1 or QQQ94016_1.
- H2O + NAD + 4-Aminobutanal → 2 H+ + NADH + GABA in the cytosol. 4-aminobutanal:NAD+ 1-oxidoreductase (EC 1.2.1.3, 1.1.1.70), encoded by QQQ93628_1 or QQQ94016_1.
- NAD + 2-phenylethanol ⇌ H+ + NADH + alpha-Tolualdehyde in the cytosol. Phenylethylalcohol:NAD+ oxidoreductase (EC 1.1.1.1), encoded by QQQ91657_1 or QQQ93958_1.
- H2O + O2 + Phenethylamine → H2O2 + NH3 + alpha-Tolualdehyde in the cytosol. Phenethylamine:oxygen oxidoreductase (deaminating) (EC 1.4.3.4, 1.4.3.9), encoded by QQQ92255_1.
- H2O + O2 + Serotonin → H2O2 + NH3 + 5-Hydroxyindoleacetaldehyde in the cytosol. 5-Hydroxytryptamine:oxygen oxidoreductase(deaminating)(flavin-containing) (EC 1.4.3.4, 1.4.3.9), encoded by QQQ92255_1.
- H2O + NAD + 5-Hydroxyindoleacetaldehyde ⇌ 2 H+ + NADH + 5-Hydroxyindoleacetate in the cytosol. 5-Hydroxyindoleacetaldehyde:NAD+ oxidoreductase (EC 1.2.1.3, 1.1.1.70), encoded by QQQ93628_1.
- H2O + O2 + L-Adrenaline → H2O2 + Methanamine + 3,4-Dihydroxymandelaldehyde in the cytosol. 4-[(1R)-1-Hydroxy-2-(methylamino)ethyl]-1,2-benzenediol:oxygen oxidoreductase(deaminating)(flavin-containing) (EC 1.4.3.4, 1.4.3.9), encoded by QQQ92255_1.
- H2O + NAD + 2-Propyn-1-al ⇌ 2 H+ + NADH + Propynoate in the cytosol. 2-Propyn-1-al:NAD+ oxidoreductase (EC 1.2.1.3, 1.1.1.70), encoded by QQQ93628_1.
- 2 H2O + NAD + Glucurone → 3 H+ + NADH + D-Glucarate in the cytosol. D-Glucuronolactone:NAD+ oxidoreductase (EC 1.2.1.3, 1.1.1.70), encoded by QQQ93628_1.
- H2O + NAD + 4-Trimethylammoniobutanal ⇌ 2 H+ + NADH + gamma-butyrobetaine in the cytosol. 4-Trimethylammoniobutanal:NAD+ 1-oxidoreductase (EC 1.2.1.3, 1.1.1.70), encoded by QQQ93628_1 or QQQ94016_1.
- H2O + NAD + 3-Oxo-2-methylpropanoate ⇌ 2 H+ + NADH + Methylmalonate in the cytosol. (S)-Methylmalonate semialdehyde:NAD+ oxidoreductase (EC 1.2.1.3, 1.1.1.70), encoded by QQQ93628_1.
- H2O + O2 + N-Acetylputrescine → H2O2 + NH3 + N4-Acetylaminobutanal in the cytosol. N-Acetylputrescine:oxygen oxidoreductase(deaminating)(flavin-containing) (EC 1.4.3.4, 1.4.3.9), encoded by QQQ92255_1.
- H2O + NAD + N4-Acetylaminobutanal ⇌ 2 H+ + NADH + 4-Acetamidobutanoate in the cytosol. N4-Acetylaminobutanal:NAD+ oxidoreductase (EC 1.2.1.3, 1.1.1.70), encoded by QQQ93628_1.
- H2O + NAD + Imidazole acetaldehyde ⇌ 2 H+ + NADH + 4-Imidazoleacetate in the cytosol. Imidazole acetaldehyde:NAD+ oxidoreductase (EC 1.2.1.3, 1.1.1.70), encoded by QQQ93628_1.
- H2O + O2 + Dopamine → H2O2 + NH3 + Protocatechuatealdehyde in the cytosol. 4-(2-Aminoethyl)-1,2-benzenediol:oxygen oxidoreductase(deaminating)(flavin-containing) (EC 1.4.3.4, 1.4.3.9), encoded by QQQ92255_1.
- H2O + NAD + Protocatechuatealdehyde ⇌ 2 H+ + NADH + Homoprotocatechuate in the cytosol. 3,4-Dihydroxyphenylacetaldehyde:NAD+ oxidoreductase (EC 1.2.1.3, 1.1.1.70), encoded by QQQ93628_1.
- H2O + O2 + 3-Methylhistamine → H2O2 + NH3 + Methylimidazoleacetaldehyde in the cytosol. N-Methylhistamine:oxygen oxidoreductase (deaminating) (copper-containing) (EC 1.4.3.4, 1.4.3.9), encoded by QQQ92255_1.
- NAD + 5beta-Cholestane-3alpha,7alpha,26-triol ⇌ H+ + NADH + 3alpha,7alpha-Dihydroxy-5beta-cholestan-26-al in the cytosol. rxn03282 (EC 1.1.1.1), encoded by QQQ91657_1 or QQQ93958_1.
- H2O + NAD + 3alpha,7alpha-Dihydroxy-5beta-cholestan-26-al ⇌ 2 H+ + NADH + 3alpha,7alpha-Dihydroxy-5beta-cholestanate in the cytosol. 3alpha,7alpha-Dihydroxy-5beta-cholestan-26-al:NAD+ oxidoreductase (EC 1.2.1.3, 1.1.1.70), encoded by QQQ93628_1.
- H2O + O2 + 3-Methoxytyramine → H2O2 + NH3 + 3-Methoxy-4-hydroxyphenylacetaldehyde in the cytosol. 3-Methoxytyramine:oxygen oxidoreductase (deaminating) (copper-containing) (EC 1.4.3.4, 1.4.3.9), encoded by QQQ92255_1.
- H2O + O2 + L-Normetanephrine → H2O2 + NH3 + 3-Methoxy-4-hydroxyphenylglycolaldehyde in the cytosol. L-Normetanephrine:oxygen oxidoreductase (deaminating) (copper-containing) (EC 1.4.3.4, 1.4.3.9), encoded by QQQ92255_1.
- H2O + NAD + 3-Methoxy-4-hydroxyphenylglycolaldehyde ⇌ 2 H+ + NADH + Vanillylmandelic acid in the cytosol. 3-Methoxy-4-hydroxyphenylglycolaldehyde:NAD+ oxidoreductase (EC 1.2.1.3, 1.1.1.70), encoded by QQQ93628_1 or QQQ94016_1.
- H2O + O2 + L-Metanephrine → H2O2 + Methanamine + 3-Methoxy-4-hydroxyphenylglycolaldehyde in the cytosol. L-Metanephrine:oxygen oxidoreductase (deaminating) (flavin-containing) (EC 1.4.3.4, 1.4.3.9), encoded by QQQ92255_1.
- O2 + 3-Hydroxykynurenamine → H2O2 + NH3 + Quinoline-4,8-diol in the cytosol. 3-Hydroxykynurenamine:oxygen oxidoreductase(deaminating)(flavin-containing) (EC 1.4.3.4, 1.4.3.9), encoded by QQQ92255_1.
- O2 + 5-Hydroxykynurenamine → H2O2 + NH3 + Quinoline-4,6-diol in the cytosol. 5-Hydroxykynurenamine:oxygen oxidoreductase(deaminating)(flavin-containing) (EC 1.4.3.4, 1.4.3.9), encoded by QQQ92255_1.
- H2O + NAD + 2-Chloroethanal ⇌ 2 H+ + NADH + Chloroacetic acid in the cytosol. Chloroacetaldehyde:NAD+ oxidoreductase (EC 1.2.1.3, 1.1.1.70), encoded by QQQ93628_1.
- NAD + Isoamyl alcohol ⇌ H+ + NADH + 3-Methylbutanal in the cytosol. 3-Methylbutanol:NAD(P) oxidoreductase (EC 1.1.1.1), encoded by QQQ91657_1 or QQQ93958_1.
- H2O + NAD + Perillaldehyde ⇌ 2 H+ + NADH + Perillic acid in the cytosol. Aldehyde:NAD+ oxidoreductase (EC 1.2.1.3, 1.1.1.70), encoded by QQQ93628_1.
- NAD + 1-Naphthalenemethanol ⇌ H+ + NADH + 1-Naphthaldehyde in the cytosol. 1-hydroxymethylnaphthalene:NAD+ oxidoreductase (EC 1.1.1.1), encoded by QQQ91657_1 or QQQ93958_1.
- NAD + (2-Naphthyl)methanol ⇌ H+ + NADH + 2-Naphthaldehyde in the cytosol. (2-naphthyl)methanol:NAD+ oxidoreductase (EC 1.1.1.1), encoded by QQQ91657_1 or QQQ93958_1.
- H+ + NADH + Chloral hydrate → H2O + NAD + Trichloroethanol in the cytosol. Trichloroethanol:NAD+ oxidoreductase (EC 1.1.1.1), encoded by QQQ91657_1 or QQQ93958_1.
- H2O + NAD + octanal ⇌ 2 H+ + NADH + octanoate in the cytosol. 1-octanal dehydrogenase (NAD+) (EC 1.2.1.3, 1.1.1.70), encoded by QQQ93628_1.
- H2O + NAD + 1-Octanal ⇌ 2 H+ + NADH + octanoate in the cytosol. fatty aldehyde dehydrogenase (EC 1.2.1.3, 1.1.1.70), encoded by QQQ93628_1.
- H+ + NADH + Aldophosphamide ⇌ NAD + Alcophosphamide in the cytosol. alcophosphamide:NAD+ oxidoreductase (EC 1.1.1.1), encoded by QQQ91657_1 or QQQ93958_1.
- NAD + 2-Phenyl-1,3-propanediol monocarbamate ⇌ H+ + NADH + 3-Carbamoyl-2-phenylpropionaldehyde in the cytosol. 2-phenyl-1,3-propanediol monocarbamate:NAD+ oxidoreductase (EC 1.1.1.1), encoded by QQQ91657_1 or QQQ93958_1.
- NAD + 4-Hydroxy-5-phenyltetrahydro-1,3-oxazin-2-one ⇌ H+ + NADH + 5-Phenyl-1,3-oxazinane-2,4-dione in the cytosol. 4-hydroxy-5-phenyltetrahydro-1,3-oxazin-2-one:NAD+ oxidoreductase (EC 1.1.1.1), encoded by QQQ91657_1 or QQQ93958_1.
- H2O + O2 + Didemethylcitalopram → H2O2 + NH3 + Citalopram aldehyde in the cytosol. didemethylcitalopram:oxygen oxidoreductase(deaminating)(flavin-containing) (EC 1.4.3.4, 1.4.3.9), encoded by QQQ92255_1.
- H2O + O2 + Citalopram → H2O2 + (CH3)2NH + Citalopram aldehyde in the cytosol. Citalopram:oxygen oxidoreductase(deaminating)(flavin-containing) (EC 1.4.3.4, 1.4.3.9), encoded by QQQ92255_1.
- H2O + O2 + Demethylcitalopram → H2O2 + Methanamine + Citalopram aldehyde in the cytosol. Demethylcitalopram:oxygen oxidoreductase(deaminating)(flavin-containing) (EC 1.4.3.4, 1.4.3.9), encoded by QQQ92255_1.
- NAD + trans-3-Chloro-2-propene-1-ol ⇌ H+ + NADH + 3-Chloroallyl aldehyde in the cytosol. trans-3-Chloro-2-propene-1-ol:NAD+ oxidoreductase (EC 1.1.1.1), encoded by QQQ91657_1 or QQQ93958_1.
- NAD + cis-3-Chloro-2-propene-1-ol ⇌ H+ + NADH + cis-3-Chloroallyl aldehyde in the cytosol. cis-3-Chloro-2-propene-1-ol:NAD+ oxidoreductase (EC 1.1.1.1), encoded by QQQ91657_1 or QQQ93958_1.
- H2O + NAD + 3-Butyn-1-al ⇌ 2 H+ + NADH + 3-Butynoate in the cytosol. 3-Butyn-1-al:NAD+ oxidoreductase (EC 1.2.1.3, 1.1.1.70), encoded by QQQ93628_1.

Subsystem: noradrenaline and adrenaline degradation